AGORA2 Lachnoclostridium sp YL32: Pyrimidine catabolism
Organism: Lachnoclostridium sp YL32
16 reactions and 14 genes.
Reactions are grouped by the subsystem they have in other AGORA2 strains.

reaction | equation | compartment | EC | gene rule | PMID
CSND: Cytosine Deaminase | cytosine + H2O + H+ => Ammonium + uracil | cytoplasm | 3.5.4.1 | A4V08_RS26185 | -
PYNP2r: Pyrimidine-Nucleoside Phosphorylase (Uracil) | phosphate + Uridine <=> alpha-D-Ribose 1-phosphate + uracil | cytoplasm | 2.4.2.2, 2.4.2.3 | A4V08_RS05955 or A4V08_RS10905 or A4V08_RS27160 | -
PYNP1r: pyrimidine nucleoside phosphorylase cytosine | cytosine + alpha-D-Ribose 1-phosphate <=> Cytidine + phosphate | cytoplasm | 2.4.2.2 | A4V08_RS05955 | -
CYTD: Cytidine Deaminase | Cytidine + H2O + H+ => Ammonium + Uridine | cytoplasm | 3.5.4.5 | A4V08_RS05960 | -
DCMPDA: DCMP Deaminase | dCMP + H2O + H+ <=> dUMP + Ammonium | cytoplasm | 3.5.4.12 | A4V08_RS22365 | -
NTD1: 5-Nucleotidase (dUMP) | dUMP + H2O => Deoxyuridine + phosphate | cytoplasm | 3.1.3.5, 3.1.3.89 | A4V08_RS18230 | -
DHPM1: Dihydropyrimidinase (5, 6-Dihydrouracil) | 5,6-dihydrouracil + H2O => N-carbamoyl-beta-alaninate + H+ | cytoplasm | 3.5.2.2 | A4V08_RS11195 or A4V08_RS32015 or A4V08_RS08890 | -
DHPM2: Dihydropyrimidinase (Dihydrothymine) | 5,6-dihydrothymine + H2O => 3-Ureidoisobutyrate + H+ | cytoplasm | 3.5.2.2 | A4V08_RS08890 or A4V08_RS32015 or A4V08_RS11195 | -
DUTPDP: DUTP Diphosphatase | dUTP + H2O => dUMP + H+ + Diphosphate | cytoplasm | 3.6.1.-, 3.6.1.23, 3.6.1.9 | A4V08_RS28370 or A4V08_RS30845 | -
MCSNAH1r: 5-Methylcytosine aminohydrolase | 5-Methylcytosine + H2O + H+ => Ammonium + Thymine | cytoplasm | 3.5.4.1 | A4V08_RS26185 | -
NTD3: 5-Nucleotidase (dCMP) | dCMP + H2O => Deoxycytidine + phosphate | cytoplasm | 3.1.3.5, 3.1.3.89 | A4V08_RS18230 | -
DCYTD: Deoxycytidine Deaminase | Deoxycytidine + H2O + H+ => Deoxyuridine + Ammonium | cytoplasm | 3.5.4.5 | A4V08_RS05960 | -
NTD4: 5-Nucleotidase (CMP) | CMP + H2O => Cytidine + phosphate | cytoplasm | 3.1.3.5, 3.1.3.91 | A4V08_RS18230 | -
NTD5: 5-Nucleotidase (dTMP) | dTMP + H2O => phosphate + Thymidine | cytoplasm | 3.1.3.35, 3.1.3.5, 3.1.3.89 | A4V08_RS18230 | -
UP4GH: P1,P4-Bis(5-nucleosyl)-tetraphosphate nucleotidohydrolase | H2O + P1,P4-Bis(5-uridyl) tetraphosphate; UppppU <=> 2 H+ + UMP + UTP | cytoplasm | 3.6.1.17 | A4V08_RS28655 or A4V08_RS16080 | -
NTD2: 5-Nucleotidase (UMP) | H2O + UMP => phosphate + Uridine | cytoplasm | 3.1.3.5 | A4V08_RS18230 | -

Genes: A4V08_RS26185, A4V08_RS05960, A4V08_RS22365, A4V08_RS11195, A4V08_RS32015, A4V08_RS08890, A4V08_RS28370, A4V08_RS30845, A4V08_RS18230, A4V08_RS05955, A4V08_RS10905, A4V08_RS27160, A4V08_RS28655, A4V08_RS16080